Pathway: Fatty acid degradation - Achromobacter xylosoxidans NH44784-1996
KEGG pathway axo00071
Organism: Achromobacter xylosoxidans NH44784-1996 (Prokaryotes > Bacteria > Betaproteobacteria > Achromobacter)
Genes are placed on KEGG's reference pathway by orthology. The organism may not use every step.
Class: Metabolism > Lipid metabolism

beta-Oxidation (module M00087, complete in this genome)
(1) Palmitoyl-CoA => trans-Hexadec-2-enoyl-CoA. Palmitoyl-CoA + FAD <=> trans-Hexadec-2-enoyl-CoA + FADH2 (R01279, EC 1.3.8.7, 1.3.8.8, 1.3.99.-). Catalysed by acyl-CoA dehydrogenase: NH44784_020981, NH44784_043091, NH44784_045361, NH44784_063961; long-chain-acyl-CoA dehydrogenase: NH44784_003911; acyl-CoA dehydrogenase: NH44784_012701, NH44784_061081.
(2) trans-Hexadec-2-enoyl-CoA <=> (S)-3-Hydroxyhexadecanoyl-CoA. (S)-3-Hydroxyhexadecanoyl-CoA <=> trans-Hexadec-2-enoyl-CoA + H2O (R04738, EC 4.2.1.17). Catalysed by enoyl-CoA hydratase: NH44784_018051; 3-hydroxyacyl-CoA dehydrogenase / enoyl-CoA hydratase / 3-hydroxybutyryl-CoA epimerase: NH44784_061101.
(3) (S)-3-Hydroxyhexadecanoyl-CoA <=> 3-Oxopalmitoyl-CoA. (S)-3-Hydroxyhexadecanoyl-CoA + NAD+ <=> 3-Oxopalmitoyl-CoA + NADH + H+ (R04737, EC 1.1.1.35). Catalysed by 3-hydroxyacyl-CoA dehydrogenase / enoyl-CoA hydratase / 3-hydroxybutyryl-CoA epimerase: NH44784_061101; 3-hydroxyacyl-CoA dehydrogenase: NH44784_051731, NH44784_061121.
(4) 3-Oxopalmitoyl-CoA <=> Tetradecanoyl-CoA + Acetyl-CoA. Tetradecanoyl-CoA + Acetyl-CoA <=> CoA + 3-Oxopalmitoyl-CoA (R03991, EC 2.3.1.16). Catalysed by acetyl-CoA acyltransferase: NH44784_051741, NH44784_054621, NH44784_061131.
(5) Tetradecanoyl-CoA => trans-Tetradec-2-enoyl-CoA. Tetradecanoyl-CoA + FAD <=> trans-Tetradec-2-enoyl-CoA + FADH2 (R03990, EC 1.3.8.7, 1.3.8.8, 1.3.99.-). Catalysed by acyl-CoA dehydrogenase: NH44784_020981, NH44784_043091, NH44784_045361, NH44784_063961; long-chain-acyl-CoA dehydrogenase: NH44784_003911; acyl-CoA dehydrogenase: NH44784_012701, NH44784_061081.
(6) trans-Tetradec-2-enoyl-CoA <=> (S)-3-Hydroxytetradecanoyl-CoA. (S)-3-Hydroxytetradecanoyl-CoA <=> trans-Tetradec-2-enoyl-CoA + H2O (R04740, EC 4.2.1.17). Catalysed by enoyl-CoA hydratase: NH44784_018051; 3-hydroxyacyl-CoA dehydrogenase / enoyl-CoA hydratase / 3-hydroxybutyryl-CoA epimerase: NH44784_061101.
(7) (S)-3-Hydroxytetradecanoyl-CoA <=> 3-Oxotetradecanoyl-CoA. (S)-3-Hydroxytetradecanoyl-CoA + NAD+ <=> 3-Oxotetradecanoyl-CoA + NADH (R04739, EC 1.1.1.35). Catalysed by 3-hydroxyacyl-CoA dehydrogenase / enoyl-CoA hydratase / 3-hydroxybutyryl-CoA epimerase: NH44784_061101; 3-hydroxyacyl-CoA dehydrogenase: NH44784_051731, NH44784_061121.
(8) 3-Oxotetradecanoyl-CoA <=> Lauroyl-CoA + Acetyl-CoA. Lauroyl-CoA + Acetyl-CoA <=> CoA + 3-Oxotetradecanoyl-CoA (R03858, EC 2.3.1.16). Catalysed by acetyl-CoA acyltransferase: NH44784_051741, NH44784_054621, NH44784_061131.
(9) Lauroyl-CoA => 2-trans-Dodecenoyl-CoA. Lauroyl-CoA + FAD <=> 2-trans-Dodecenoyl-CoA + FADH2 (R03857, EC 1.3.8.7, 1.3.8.8, 1.3.99.-). Catalysed by acyl-CoA dehydrogenase: NH44784_020981, NH44784_043091, NH44784_045361, NH44784_063961; long-chain-acyl-CoA dehydrogenase: NH44784_003911; acyl-CoA dehydrogenase: NH44784_012701, NH44784_061081.
(10) 2-trans-Dodecenoyl-CoA <=> (S)-3-Hydroxydodecanoyl-CoA. (S)-3-Hydroxydodecanoyl-CoA <=> 2-trans-Dodecenoyl-CoA + H2O (R04170, EC 4.2.1.17). Catalysed by enoyl-CoA hydratase: NH44784_018051; 3-hydroxyacyl-CoA dehydrogenase / enoyl-CoA hydratase / 3-hydroxybutyryl-CoA epimerase: NH44784_061101.
(11) (S)-3-Hydroxydodecanoyl-CoA <=> 3-Oxododecanoyl-CoA. (S)-3-Hydroxydodecanoyl-CoA + NAD+ <=> 3-Oxododecanoyl-CoA + NADH + H+ (R04741, EC 1.1.1.35). Catalysed by 3-hydroxyacyl-CoA dehydrogenase / enoyl-CoA hydratase / 3-hydroxybutyryl-CoA epimerase: NH44784_061101; 3-hydroxyacyl-CoA dehydrogenase: NH44784_051731, NH44784_061121.
(12) 3-Oxododecanoyl-CoA <=> Decanoyl-CoA + Acetyl-CoA. Decanoyl-CoA + Acetyl-CoA <=> CoA + 3-Oxododecanoyl-CoA (R04742, EC 2.3.1.16). Catalysed by acetyl-CoA acyltransferase: NH44784_051741, NH44784_054621, NH44784_061131.
(13) Decanoyl-CoA => trans-Dec-2-enoyl-CoA. Decanoyl-CoA + FAD <=> trans-Dec-2-enoyl-CoA + FADH2 (R04754, EC 1.3.8.7, 1.3.8.8, 1.3.99.-). Catalysed by acyl-CoA dehydrogenase: NH44784_020981, NH44784_043091, NH44784_045361, NH44784_063961; long-chain-acyl-CoA dehydrogenase: NH44784_003911; acyl-CoA dehydrogenase: NH44784_012701, NH44784_061081.
(14) trans-Dec-2-enoyl-CoA <=> (S)-Hydroxydecanoyl-CoA. (S)-Hydroxydecanoyl-CoA <=> trans-Dec-2-enoyl-CoA + H2O (R04744, EC 4.2.1.17). Catalysed by enoyl-CoA hydratase: NH44784_018051; 3-hydroxyacyl-CoA dehydrogenase / enoyl-CoA hydratase / 3-hydroxybutyryl-CoA epimerase: NH44784_061101.
(15) (S)-Hydroxydecanoyl-CoA <=> 3-Oxodecanoyl-CoA. (S)-Hydroxydecanoyl-CoA + NAD+ <=> 3-Oxodecanoyl-CoA + NADH + H+ (R04743, EC 1.1.1.35). Catalysed by 3-hydroxyacyl-CoA dehydrogenase: NH44784_051731, NH44784_061121.
(16) 3-Oxodecanoyl-CoA <=> Octanoyl-CoA + Acetyl-CoA. Octanoyl-CoA + Acetyl-CoA <=> CoA + 3-Oxodecanoyl-CoA (R03778, EC 2.3.1.16). Catalysed by acetyl-CoA acyltransferase: NH44784_051741, NH44784_054621, NH44784_061131.
(17) Octanoyl-CoA => trans-Oct-2-enoyl-CoA. Octanoyl-CoA + FAD <=> trans-Oct-2-enoyl-CoA + FADH2 (R03777, EC 1.3.8.7, 1.3.8.8, 1.3.99.-). Catalysed by acyl-CoA dehydrogenase: NH44784_020981, NH44784_043091, NH44784_045361, NH44784_063961; long-chain-acyl-CoA dehydrogenase: NH44784_003911; acyl-CoA dehydrogenase: NH44784_012701, NH44784_061081.
(18) trans-Oct-2-enoyl-CoA <=> (S)-3-Hydroxyoctanoyl-CoA. (S)-3-Hydroxyoctanoyl-CoA <=> trans-Oct-2-enoyl-CoA + H2O (R04746, EC 4.2.1.17). Catalysed by enoyl-CoA hydratase: NH44784_018051; 3-hydroxyacyl-CoA dehydrogenase / enoyl-CoA hydratase / 3-hydroxybutyryl-CoA epimerase: NH44784_061101.
(19) (S)-3-Hydroxyoctanoyl-CoA <=> 3-Oxooctanoyl-CoA. (S)-3-Hydroxyoctanoyl-CoA + NAD+ <=> 3-Oxooctanoyl-CoA + NADH + H+ (R04745, EC 1.1.1.35). Catalysed by 3-hydroxyacyl-CoA dehydrogenase / enoyl-CoA hydratase / 3-hydroxybutyryl-CoA epimerase: NH44784_061101; 3-hydroxyacyl-CoA dehydrogenase: NH44784_051731, NH44784_061121.
(20) 3-Oxooctanoyl-CoA <=> Hexanoyl-CoA + Acetyl-CoA. Hexanoyl-CoA + Acetyl-CoA <=> CoA + 3-Oxooctanoyl-CoA (R04747, EC 2.3.1.16). Catalysed by acetyl-CoA acyltransferase: NH44784_051741, NH44784_054621, NH44784_061131.
(21) Hexanoyl-CoA => trans-Hex-2-enoyl-CoA. Hexanoyl-CoA + FAD <=> trans-Hex-2-enoyl-CoA + FADH2 (R04751, EC 1.3.8.1, 1.3.8.7, 1.3.8.8, 1.3.99.-). Catalysed by butyryl-CoA dehydrogenase: NH44784_044311; acyl-CoA dehydrogenase: NH44784_020981, NH44784_043091, NH44784_045361, NH44784_063961; long-chain-acyl-CoA dehydrogenase: NH44784_003911; acyl-CoA dehydrogenase: NH44784_012701, NH44784_061081.
(22) trans-Hex-2-enoyl-CoA <=> (S)-Hydroxyhexanoyl-CoA. (S)-Hydroxyhexanoyl-CoA <=> trans-Hex-2-enoyl-CoA + H2O (R04749, EC 4.2.1.17). Catalysed by enoyl-CoA hydratase: NH44784_018051; 3-hydroxyacyl-CoA dehydrogenase / enoyl-CoA hydratase / 3-hydroxybutyryl-CoA epimerase: NH44784_061101.
(23) (S)-Hydroxyhexanoyl-CoA <=> 3-Oxohexanoyl-CoA. (S)-Hydroxyhexanoyl-CoA + NAD+ <=> 3-Oxohexanoyl-CoA + NADH + H+ (R04748, EC 1.1.1.35). Catalysed by 3-hydroxyacyl-CoA dehydrogenase / enoyl-CoA hydratase / 3-hydroxybutyryl-CoA epimerase: NH44784_061101; 3-hydroxyacyl-CoA dehydrogenase: NH44784_051731, NH44784_061121.
(24) 3-Oxohexanoyl-CoA <=> Butanoyl-CoA + Acetyl-CoA. Acetyl-CoA + Butanoyl-CoA <=> CoA + 3-Oxohexanoyl-CoA (R01177, EC 2.3.1.16, 2.3.1.9). Catalysed by acetyl-CoA C-acetyltransferase: NH44784_020831, NH44784_041231, NH44784_058141, NH44784_058211, NH44784_061091, NH44784_063941, NH44784_051741; acetyl-CoA acyltransferase: NH44784_051741, NH44784_054621, NH44784_061131.
(25) Butanoyl-CoA => Crotonoyl-CoA. Butanoyl-CoA + FAD <=> FADH2 + Crotonoyl-CoA (R01175, EC 1.3.8.1, 1.3.8.7, 1.3.99.-). Catalysed by butyryl-CoA dehydrogenase: NH44784_044311; acyl-CoA dehydrogenase: NH44784_020981, NH44784_043091, NH44784_045361, NH44784_063961; acyl-CoA dehydrogenase: NH44784_012701, NH44784_061081.
(26) Crotonoyl-CoA <=> (S)-3-Hydroxybutanoyl-CoA. (S)-3-Hydroxybutanoyl-CoA <=> Crotonoyl-CoA + H2O (R03026, EC 4.2.1.17). Catalysed by enoyl-CoA hydratase: NH44784_018051; 3-hydroxyacyl-CoA dehydrogenase / enoyl-CoA hydratase / 3-hydroxybutyryl-CoA epimerase: NH44784_061101.
(27) (S)-3-Hydroxybutanoyl-CoA <=> Acetoacetyl-CoA. (S)-3-Hydroxybutanoyl-CoA + NAD+ <=> Acetoacetyl-CoA + NADH + H+ (R01975, EC 1.1.1.35). Catalysed by 3-hydroxyacyl-CoA dehydrogenase / enoyl-CoA hydratase / 3-hydroxybutyryl-CoA epimerase: NH44784_061101; 3-hydroxyacyl-CoA dehydrogenase: NH44784_051731, NH44784_061121.
(28) Acetoacetyl-CoA <=> Acetyl-CoA. 2 Acetyl-CoA <=> CoA + Acetoacetyl-CoA (R00238, EC 2.3.1.16, 2.3.1.9). Catalysed by acetyl-CoA C-acetyltransferase: NH44784_020831, NH44784_041231, NH44784_058141, NH44784_058211, NH44784_061091, NH44784_063941, NH44784_051741; acetyl-CoA acyltransferase: NH44784_051741, NH44784_054621, NH44784_061131.

Further reactions
Hexadecanoic acid <=> Palmitoyl-CoA. ATP + Hexadecanoic acid + CoA <=> AMP + Palmitoyl-CoA + Diphosphate (R01280, EC 6.2.1.3). Catalysed by long-chain-fatty-acid---CoA ligase: NH44784_012491, NH44784_013171, NH44784_024841, NH44784_054631, NH44784_060341, NH44784_061151.
(S)-3-Hydroxybutanoyl-CoA <=> (R)-3-Hydroxybutanoyl-CoA (R03276, EC 5.1.2.3). Catalysed by 3-hydroxyacyl-CoA dehydrogenase / enoyl-CoA hydratase / 3-hydroxybutyryl-CoA epimerase: NH44784_061101.
Glutaryl-CoA => Crotonoyl-CoA. Glutaryl-CoA + FAD <=> FADH2 + Crotonoyl-CoA + CO2 (R02487, EC 1.3.8.6). Catalysed by glutaryl-CoA dehydrogenase: NH44784_035191.
Primary alcohol <=> Aldehyde. Primary alcohol + NAD+ <=> Aldehyde + NADH + H+ (R00623, EC 1.1.1.1). Catalysed by S-(hydroxymethyl)glutathione dehydrogenase / alcohol dehydrogenase: NH44784_010221, NH44784_019071; alcohol dehydrogenase, propanol-preferring: NH44784_035261, NH44784_045991, NH44784_047591.
Aldehyde <=> Fatty acid. Aldehyde + NAD+ + H2O <=> Fatty acid + NADH + H+ (R00631, EC 1.2.1.3). Catalysed by aldehyde dehydrogenase (NAD+): NH44784_041661.

Modules complete in this genome
beta-Oxidation, acyl-CoA synthesis (M00086)
beta-Oxidation (M00087)
